Selenocompound metabolism in Neisseria zoodegmatis
Subsystem of 326523.5 (emmamglass/ProbioticsAndWomensHealth), a genome-scale metabolic model of Neisseria zoodegmatis. It holds 6 reactions and 18 genes.
The model file names no subsystems; reactions are grouped by the subsystem or pathway that their identifiers have in BiGG, VMH, KEGG or MetaCyc, so a group may be only a fragment of its pathway.
Identifiers like ipo:Ilyop_2474 are KEGG genes, often of other species, which seem to stand in for this genome's matching genes.

1. Hydrogen selenide:NADP+ oxidoreductase (rxn32752_c), EC 1.8.1.-, 1.8.1.9
   Selenite + 3 NADPH + 4 H+ ⇌ Selenide + 3 H2O + 3 NADP  (cytosol)
   Genes: ipo:Ilyop_2474 or psim:KR76_26690 or hdl:HALDL1_09755 or sali:L593_11230 or nzo:SAMEA4504057_1356

2. methaneselenol:NADP+ oxidoreductase (rxn16213_c), EC 1.8.1.9
   Methylselenic acid + 2 NADPH + 3 H+ ⇌ Methaneselenol + 2 H2O + 2 NADP  (cytosol)
   Genes: ipo:Ilyop_2474 or psim:KR76_26690 or hdl:HALDL1_09755 or sali:L593_11230 or nzo:SAMEA4504057_1356

3. Selenomethionine methanethiol-lyase (deaminating) (rxn03263_c), EC 4.4.1.1, 4.4.1.11
   Selenomethionine + H2O ⇌ Methaneselenol + NH3 + 2-Oxobutyrate  (cytosol)
   Genes: cbi:CLJ_B0032

4. ATP:selenate adenylyltransferase (rxn23129_c), EC 2.7.7.4
   Selenate + ATP ⇌ PPi + Adenylylselenate  (cytosol)
   Genes: taz:TREAZ_1731 or nzo:SAMEA4504057_1987 or pmob:HG718_01310 or nzo:SAMEA4504057_1162 or sno:Snov_3279 or rpe:RPE_1761 or eal:EAKF1_ch3242 or ahu:A6A40_03165 or maqu:Maq22A_c18930

5. Selenocystathionine L-homocysteine-lyase (deaminating) (rxn03379_c), EC 4.4.1.8
   Selenocystathionine + H2O ⇌ NH3 + Pyruvate + Selenohomocysteine  (cytosol)
   Genes: naq:D0T90_01355

6. 5-methyltetrahydropteroyltri-L-glutamate:L-selenohomocysteine Se-methyltransferase (rxn16206_c), EC 2.1.1.13, 2.1.1.14
   Selenohomocysteine + 5-Methyltetrahydropteroyltri-L-glutamate ⇌ Tetrahydropteroyltri-L-glutamate + Selenomethionine  (cytosol)
   Genes: nzo:SAMEA4504057_0504 or daa:AKL17_2636